AGORA2 Staphylococcus aureus 3957: Naphthalene degradation
Organism: Staphylococcus aureus 3957
3 reactions and 1 gene.

1. salicylate,NADH:oxygen oxidoreductase (HSNOOX), EC 1.14.13.1
   4-Hydroxymethylsalicylate + 2 H+ + NADH + O2 → 4-Hydroxymethylcatechol + CO2 + H2O + NAD+  (cytosol)
   Genes: G348_RS0100900

2. salicylate,NADH:oxygen oxidoreductase (MCREAOOX), EC 1.14.13.1
   2 H+ + m-Cresotic acid + NADH + O2 → 4-Methylcatechol + CO2 + H2O + NAD+  (cytosol)
   Genes: G348_RS0100900

3. salicylate,NADH:oxygen oxidoreductase (SNOOX), EC 1.14.13.1
   3-Methylsalicylate + 2 H+ + NADH + O2 → 3-Methylcatechol + CO2 + H2O + NAD+  (cytosol)
   Genes: G348_RS0100900